A KEGG organism pathway
Organism: Mycobacterium tuberculosis variant bovis BCG Tokyo 172 (Prokaryotes > Bacteria > Actinomycetota > Mycobacterium)
Derived from the reference map by orthology, which does not show that the pathway is active here.

## Reaction sequence 1
1. 5-Phospho-alpha-D-ribose 1-diphosphate <=> 1-(5-Phospho-D-ribosyl)-ATP. 1-(5-Phospho-D-ribosyl)-ATP + Diphosphate <=> ATP + 5-Phospho-alpha-D-ribose 1-diphosphate (R01071, EC 2.4.2.17). Catalysed by ATP phosphoribosyltransferase: hisG (JTY_2132).
2. 1-(5-Phospho-D-ribosyl)-ATP => Phosphoribosyl-AMP. 1-(5-Phospho-D-ribosyl)-ATP + H2O <=> Phosphoribosyl-AMP + Diphosphate (R04035, EC 3.6.1.31). Catalysed by phosphoribosyl-ATP pyrophosphohydrolase: hisE (JTY_2133).
3. Phosphoribosyl-AMP => 5-(5-Phospho-D-ribosylaminoformimino)-1-(5-phosphoribosyl)-imidazole-4-carboxamide. Phosphoribosyl-AMP + H2O <=> 5-(5-Phospho-D-ribosylaminoformimino)-1-(5-phosphoribosyl)-imidazole-4-carboxamide (R04037, EC 3.5.4.19). Catalysed by phosphoribosyl-AMP cyclohydrolase: hisI (JTY_1619).
4. 5-(5-Phospho-D-ribosylaminoformimino)-1-(5-phosphoribosyl)-imidazole-4-carboxamide <=> N-(5'-Phospho-D-1'-ribulosylformimino)-5-amino-1-(5''-phospho-D-ribosyl)-4-imidazolecarboxamide (R04640, EC 5.3.1.16). Catalysed by phosphoribosyl isomerase A: hisA (JTY_1616).
5. N-(5'-Phospho-D-1'-ribulosylformimino)-5-amino-1-(5''-phospho-D-ribosyl)-4-imidazolecarboxamide => D-erythro-1-(Imidazol-4-yl)glycerol 3-phosphate. N-(5'-Phospho-D-1'-ribulosylformimino)-5-amino-1-(5''-phospho-D-ribosyl)-4-imidazolecarboxamide + L-Glutamine <=> D-erythro-1-(Imidazol-4-yl)glycerol 3-phosphate + 1-(5'-Phosphoribosyl)-5-amino-4-imidazolecarboxamide + L-Glutamate (R04558, EC 4.3.2.10). Catalysed by imidazole glycerol-phosphate synthase subunit HisF: hisF (JTY_1618); imidazole glycerol-phosphate synthase subunit HisH: hisH (JTY_1615).
6. D-erythro-1-(Imidazol-4-yl)glycerol 3-phosphate => 3-(Imidazol-4-yl)-2-oxopropyl phosphate. D-erythro-1-(Imidazol-4-yl)glycerol 3-phosphate <=> 3-(Imidazol-4-yl)-2-oxopropyl phosphate + H2O (R03457, EC 4.2.1.19). Catalysed by imidazoleglycerol-phosphate dehydratase: hisB (JTY_1614).
7. 3-(Imidazol-4-yl)-2-oxopropyl phosphate <=> L-Histidinol phosphate. L-Histidinol phosphate + 2-Oxoglutarate <=> 3-(Imidazol-4-yl)-2-oxopropyl phosphate + L-Glutamate (R03243, EC 2.6.1.9). Catalysed by histidinol-phosphate aminotransferase: hisC1 (JTY_1613), cobC (JTY_2243), hisC2 (JTY_3835).
8. L-Histidinol phosphate => L-Histidinol. L-Histidinol phosphate + H2O <=> L-Histidinol + Orthophosphate (R03013, EC 3.1.3.15). Catalysed by histidinol-phosphatase: JTY_3155.
9. L-Histidinol => L-Histidinal. L-Histidinol + NAD+ <=> L-Histidinal + NADH + H+ (R03012, EC 1.1.1.23). Catalysed by histidinol dehydrogenase: hisD (JTY_1612).
10. L-Histidinal => L-Histidine. L-Histidinal + H2O + NAD+ <=> L-Histidine + NADH + H+ (R01163, EC 1.1.1.23). Catalysed by histidinol dehydrogenase: hisD.

## Reaction sequence 2
1. L-Glutamate + L-Cysteine => gamma-L-Glutamyl-L-cysteine. ATP + L-Glutamate + L-Cysteine <=> ADP + Orthophosphate + gamma-L-Glutamyl-L-cysteine (R00894, EC 6.3.2.2). Catalysed by glutamate---cysteine ligase: gshA (JTY_3765).
2. New starting compound: L-Histidine => Hercynine. L-Histidine + 3 S-Adenosyl-L-methionine + H+ <=> Hercynine + 3 S-Adenosyl-L-homocysteine (R01169, EC 2.1.1.44). Catalysed by L-histidine Nalpha-methyltransferase: JTY_3762.
3. gamma-L-Glutamyl-L-cysteine + Hercynine => gamma-L-Glutamyl-S-(hercyn-2-yl)-L-cysteine S-oxide. Hercynine + gamma-L-Glutamyl-L-cysteine + Oxygen <=> gamma-L-Glutamyl-S-(hercyn-2-yl)-L-cysteine S-oxide + H2O (R11013, EC 1.14.99.50). Catalysed by gamma-glutamyl hercynylcysteine S-oxide synthase: JTY_3764.
4. gamma-L-Glutamyl-S-(hercyn-2-yl)-L-cysteine S-oxide => S-(Hercyn-2-yl)-L-cysteine S-oxide. gamma-L-Glutamyl-S-(hercyn-2-yl)-L-cysteine S-oxide + H2O <=> S-(Hercyn-2-yl)-L-cysteine S-oxide + L-Glutamate (R11021, EC 3.5.1.118). Catalysed by gamma-glutamyl hercynylcysteine S-oxide hydrolase: JTY_3763.
5. S-(Hercyn-2-yl)-L-cysteine S-oxide => Ergothioneine. S-(Hercyn-2-yl)-L-cysteine S-oxide + Reduced acceptor <=> Ergothioneine + Pyruvate + Ammonia + Acceptor (R11023, EC 4.4.1.36). Catalysed by hercynylcysteine S-oxide lyase: JTY_3761.

## Further reactions
Imidazole-4-acetaldehyde => Imidazole-4-acetate. Imidazole-4-acetaldehyde + NAD+ + H2O <=> Imidazole-4-acetate + NADH + H+ (R04065, EC 1.2.1.3). Catalysed by aldehyde dehydrogenase (NAD+): JTY_0153, JTY_0228, aldA (JTY_0790).
N-Methylhistamine => Methylimidazole acetaldehyde. N-Methylhistamine + H2O + Oxygen <=> Methylimidazole acetaldehyde + Ammonia + Hydrogen peroxide (R04674, EC 1.4.3.4). Catalysed by monoamine oxidase: aofH (JTY_3189).

Name of this pathway: Histidine metabolism - Mycobacterium tuberculosis variant bovis BCG Tokyo 172
KEGG pathway mbt00340
Class: Metabolism > Amino acid metabolism

## Modules complete in this genome
Histidine biosynthesis, PRPP => histidine (M00026)
Ergothioneine biosynthesis, bacteria, histidine => ergothioneine (M01062)
